Arginine biosynthesis - Acetobacter pasteurianus IFO 3283-01-42C
KEGG pathway apw00220
Organism: Acetobacter pasteurianus IFO 3283-01-42C (Prokaryotes > Bacteria > Alphaproteobacteria > Acetobacter)
Genes are placed on KEGG's reference pathway by orthology. The organism may not use every step.
Class: Metabolism > Amino acid metabolism

[Ornithine biosynthesis, glutamate => ornithine (module M00028, complete in this genome)]
Step 1: L-Glutamate => N-Acetyl-L-glutamate. Acetyl-CoA + L-Glutamate <=> CoA + N-Acetyl-L-glutamate (R00259, EC 2.3.1.1). Catalysed by glutamate N-acetyltransferase / amino-acid N-acetyltransferase: argJ (APA42C_26310).
Step 2: N-Acetyl-L-glutamate => N-Acetyl-L-glutamate 5-phosphate. ATP + N-Acetyl-L-glutamate <=> ADP + N-Acetyl-L-glutamate 5-phosphate (R02649, EC 2.7.2.8). Catalysed by acetylglutamate kinase: APA42C_06680.
Step 3: N-Acetyl-L-glutamate 5-phosphate => N-Acetyl-L-glutamate 5-semialdehyde. N-Acetyl-L-glutamate 5-semialdehyde + Orthophosphate + NADP+ <=> N-Acetyl-L-glutamate 5-phosphate + NADPH + H+ (R03443, EC 1.2.1.38). Catalysed by N-acetyl-gamma-glutamyl-phosphate reductase: APA42C_03310.
Step 4: N-Acetyl-L-glutamate 5-semialdehyde => N-Acetylornithine. N-Acetylornithine + 2-Oxoglutarate <=> N-Acetyl-L-glutamate 5-semialdehyde + L-Glutamate (R02283, EC 2.6.1.11). Catalysed by acetylornithine/N-succinyldiaminopimelate aminotransferase: APA42C_07300.
Step 5: N-Acetylornithine => L-Ornithine. N-Acetylornithine + H2O <=> Acetate + L-Ornithine (R00669, EC 3.5.1.16). Catalysed by acetylornithine deacetylase: argE (APA42C_41960). Alternatively: N-Acetylornithine + L-Glutamate <=> L-Ornithine + N-Acetyl-L-glutamate (R02282, EC 2.3.1.35). Catalysed by glutamate N-acetyltransferase / amino-acid N-acetyltransferase: argJ.

[Arginine biosynthesis, ornithine => arginine (module M00844, complete in this genome)]
Step 1: Carbamoyl phosphate + L-Ornithine => L-Citrulline. Carbamoyl phosphate + L-Ornithine <=> Orthophosphate + L-Citrulline (R01398, EC 2.1.3.3). Catalysed by ornithine carbamoyltransferase: APA42C_07290.
Step 2: L-Citrulline + L-Aspartate => N-(L-Arginino)succinate. ATP + L-Citrulline + L-Aspartate <=> AMP + Diphosphate + N-(L-Arginino)succinate (R01954, EC 6.3.4.5). Catalysed by argininosuccinate synthase: APA42C_14980.
Step 3: N-(L-Arginino)succinate => L-Arginine + Fumarate. N-(L-Arginino)succinate <=> Fumarate + L-Arginine (R01086, EC 4.3.2.1). Catalysed by argininosuccinate lyase: APA42C_08650.

[Ornithine-ammonia cycle (module M00978, partly present)]
Step 1: Ammonia => L-Glutamine. ATP + L-Glutamate + Ammonia <=> ADP + Orthophosphate + L-Glutamine (R00253, EC 6.3.1.2). Catalysed by glutamine synthetase: APA42C_06310.
Step 2: L-Glutamine => Carbamoyl phosphate. 2 ATP + L-Glutamine + HCO3- + H2O <=> 2 ADP + Orthophosphate + L-Glutamate + Carbamoyl phosphate (R00575, EC 6.3.5.5). Catalysed by carbamoyl-phosphate synthase large subunit: APA42C_09870; carbamoyl-phosphate synthase small subunit: APA42C_09880.
Step 3: Carbamoyl phosphate => L-Citrulline. Reaction R01398 (APA42C_07290), as in step 1 of module M00844.
Step 4: L-Citrulline => N-(L-Arginino)succinate. Reaction R01954 (APA42C_14980), as in step 2 of module M00844.
Step 5: N-(L-Arginino)succinate => L-Arginine. Reaction R01086 (APA42C_08650), as in step 3 of module M00844.
Step 6: L-Arginine => CO2 + Ammonia. Reaction R13308. No gene is listed for this step.

[Further reactions]
* N-Acetyl-L-citrulline => L-Citrulline. N-Acetyl-L-citrulline + H2O <=> Acetate + L-Citrulline (R09107, EC 3.5.1.16). Catalysed by acetylornithine deacetylase: argE.
* L-Glutamine => Ammonia. L-Glutamine + H2O <=> L-Glutamate + Ammonia (R00256, EC 3.5.1.2, 6.3.5.5). Catalysed by carbamoyl-phosphate synthase large subunit: APA42C_09870; carbamoyl-phosphate synthase small subunit: APA42C_09880; phosphoribosylformylglycinamidine synthase subunit PurQ / glutaminase: APA42C_12030.
* Urea => Ammonia + HCO3-. Urea + 2 H2O <=> HCO3- + 2 Ammonia (R13420, EC 3.5.1.5). Catalysed by urease subunit alpha: APA42C_23440; urease subunit beta: APA42C_23450; urease subunit gamma: APA42C_23460.
* 2-Oxoglutarate => L-Glutamate. L-Aspartate + 2-Oxoglutarate <=> Oxaloacetate + L-Glutamate (R00355, EC 2.6.1.1). Catalysed by aspartate aminotransferase: APA42C_19530, APA42C_19540, APA42C_20750.

[Modules complete in this genome]
* Ornithine biosynthesis, glutamate => ornithine (M00028)
* Arginine biosynthesis, ornithine => arginine (M00844)
